KBase model GCF_000191145.1: Arginine and proline metabolism
Organism: Acinetobacter pittii PHEA-2
27 reactions and 29 genes.
The model file names no subsystems; reactions are grouped by the subsystem or pathway that their identifiers have in BiGG, VMH, KEGG or MetaCyc, so a group may be only a fragment of its pathway.

1. trans-4-Hydroxy-L-proline 2-epimerase, EC 5.1.1.8
   trans-4-Hydroxy-L-proline ⇌ cis-4-Hydroxy-D-proline  (cytosol)
   Genes: BDGL_000672

2. cis-4-Hydroxy-D-proline:oxygen oxidoreductase (deaminating), EC 1.4.3.3
   O2 + cis-4-Hydroxy-D-proline → H2O2 + H+ + 1-Pyrroline-4-hydroxy-2-carboxylate  (cytosol)
   Genes: ooxB

3. 1-Pyrroline-4-hydroxy-2-carboxylate aminohydrolase (decyclizing), EC 3.5.4.22
   NH3 + 2,5-Dioxopentanoate → H2O + H+ + 1-Pyrroline-4-hydroxy-2-carboxylate  (cytosol)
   Genes: dapA

4. Proline dehydrogenase, EC 1.5.99.8
   FAD + L-Proline ⇌ FADH2 + 1-Pyrroline-5-carboxylate  (cytosol)
   Genes: putA

5. L-Proline:NADP+ 5-oxidoreductase, EC 1.5.1.2
   NADP + L-Proline ⇌ NADPH + 2 H+ + 1-Pyrroline-5-carboxylate  (cytosol)
   Genes: proC and proC

6. L-Proline:NAD+ 5-oxidoreductase, EC 1.5.1.2
   NAD + L-Proline ⇌ NADH + 2 H+ + 1-Pyrroline-5-carboxylate  (cytosol)
   Genes: proC and proC

7. D-Proline:oxygen oxidoreductase (deaminating), EC 1.4.3.3
   O2 + D-Proline → H2O2 + H+ + 1-Pyrroline-2-carboxylate  (cytosol)
   Genes: ooxB

8. N2-Acetyl-L-ornithine:2-oxoglutarate aminotransferase, EC 2.6.1.11
   2-Oxoglutarate + N-Acetylornithine ⇌ L-Glutamate + 2-Acetamido-5-oxopentanoate  (cytosol)
   Genes: argD

9. N2-succinyl-L-ornithine:2-oxoglutarate 5-aminotransferase, EC 2.6.1.13, 2.6.1.81
   2-Oxoglutarate + N2-Succinyl-L-ornithine ⇌ L-Glutamate + N-Succinyl-L-glutamate 5-semialdehyde  (cytosol)
   Genes: astC and astC

10. ATP:L-glutamate 5-phosphotransferase, EC 2.7.2.11
   ATP + L-Glutamate ⇌ ADP + L-Glutamyl 5-phosphate  (cytosol)
   Genes: proB

11. L-glutamate-5-semialdehyde:NADP+ 5-oxidoreductase (phosphorylating), EC 1.2.1.41
   NADPH + H+ + L-Glutamyl 5-phosphate → NADP + Phosphate + L-Glutamate5-semialdehyde  (cytosol)
   Genes: proA

12. L-glutamate 5-semialdehyde dehydratase (spontaneous)
   L-Glutamate5-semialdehyde → H2O + H+ + 1-Pyrroline-5-carboxylate  (cytosol)

13. L-Glutamate 5-semialdehyde:NAD+ oxidoreductase, EC 1.2.1.88, 1.5.1.12
   H2O + NAD + L-Glutamate5-semialdehyde → NADH + L-Glutamate + 2 H+  (cytosol)
   Genes: putA

14. Acetyl-CoA:L-glutamate N-acetyltransferase, EC 2.3.1.1
   Acetyl-CoA + L-Glutamate → CoA + H+ + N-Acetyl-L-glutamate  (cytosol)
   Genes: BDGL_000804 and argJ and argA

15. N2-Acetyl-L-ornithine:L-glutamate N-acetyltransferase, EC 2.3.1.35
   L-Glutamate + N-Acetylornithine ⇌ Ornithine + N-Acetyl-L-glutamate  (cytosol)
   Genes: argJ

16. Carbamoyl-phosphate:L-ornithine carbamoyltransferase, EC 2.1.3.3
   Ornithine + Carbamoylphosphate → Phosphate + H+ + Citrulline  (cytosol)
   Genes: argF

17. L-ornithine carboxy-lyase (putrescine-forming), EC 4.1.1.17
   Ornithine + H+ → CO2 + Putrescine  (cytosol)

18. ATP:N-acetyl-L-glutamate 5-phosphotransferase, EC 2.7.2.8
   ATP + N-Acetyl-L-glutamate ⇌ ADP + n-acetylglutamyl-phosphate  (cytosol)
   Genes: argB

19. N-acetyl-L-glutamate-5-semialdehyde:NADP+ 5-oxidoreductase (phosphrylating), EC 1.2.1.38
   NADPH + H+ + n-acetylglutamyl-phosphate → NADP + Phosphate + 2-Acetamido-5-oxopentanoate  (cytosol)
   Genes: argC

20. N-succinyl-L-glutamate amidohydrolase, EC 3.5.1.96
   H2O + N-Succinyl-L-glutamate ⇌ L-Glutamate + Succinate  (cytosol)
   Genes: astE

21. N-succinyl-L-glutamate 5-semialdehyde:NAD+ oxidoreductase, EC 1.2.1.-, 1.2.1.71
   H2O + NAD + N-Succinyl-L-glutamate 5-semialdehyde → NADH + 2 H+ + N-Succinyl-L-glutamate  (cytosol)
   Genes: astD

22. succinyl-CoA:L-arginine N2-succinyltransferase, EC 2.3.1.109
   L-Arginine + Succinyl-CoA → CoA + H+ + N2-Succinyl-L-arginine  (cytosol)
   Genes: astA and astA

23. N2-succinyl-L-arginine iminohydrolase (decarboxylating), EC 2.6.1.69, 3.5.3.23
   2 H2O + 2 H+ + N2-Succinyl-L-arginine → CO2 + 2 NH3 + N2-Succinyl-L-ornithine  (cytosol)
   Genes: astB

24. trans-4-Hydroxy-L-proline:(acceptor) oxidoreductase, EC 1.5.-.-
   FAD + trans-4-Hydroxy-L-proline ⇌ FADH2 + 3-Hydroxy-L-1-pyrroline-5-carboxylate  (cytosol)
   Genes: putA

25. 4-Aminobutyraldehyde:NAD+ oxidoreductase, EC 1.2.1.3
   H2O + NADP + 4-Aminobutanal → NADPH + 2 H+ + GABA  (cytosol)
   Genes: BDGL_000706 and calB and betB and BDGL_001314 and BDGL_001921 and aldA and BDGL_000415

26. 4-aminobutanal:NAD+ 1-oxidoreductase, EC 1.2.1.-, 1.2.1.19, 1.2.1.3
   H2O + NAD + 4-Aminobutanal → NADH + 2 H+ + GABA  (cytosol)
   Genes: (BDGL_000706 and calB and betB and BDGL_001314 and BDGL_001921 and aldA and BDGL_000415) or BDGL_000366

27. Urea-1-carboxylate amidohydrolase, EC 3.5.1.54
   H2O + 3 H+ + Allophanate → 2 CO2 + 2 NH3  (cytosol)
   Genes: BDGL_000619 or ybgK